One subsystem of 520.1019 (emmamglass/ProbioticsAndWomensHealth), a genome-scale metabolic model of Bordetella pertussis: 5 reactions and 2 genes.
The model file names no subsystems; reactions are grouped by the subsystem or pathway that their identifiers have in BiGG, VMH, KEGG or MetaCyc, so a group may be only a fragment of its pathway.
The model names genes by KEGG entries, such as bpc:BPTD_2805. These are probably homologs, not this organism's own genes.

reaction | equation | compartment | EC | gene rule | PMID
Cortol:NAD+ oxidoreductase | Cortol + NAD <-> Urocortisol + NADH + H+ | cytosol | 1.1.1.53 | bpc:BPTD_2805 | -
Cortolone:NAD+ oxidoreductase | Cortolone + NAD <-> Urocortisone + NADH + H+ | cytosol | 1.1.1.53 | bpc:BPTD_2805 | -
3Alpha,20Alpha,21-Trihydroxy-5Beta-Pregnane-11-One:Nad+ Oxidoreductase | 3alpha,20alpha,21-Trihydroxy-5beta-pregnane-11-one + NAD <-> 5beta-Pregnane-3alpha,21-diol-11,20-dione + NADH + H+ | cytosol | 1.1.1.53 | bpc:BPTD_2805 | -
Pregnanediol:NAD+ oxidoreductase | Diol + NAD <-> 3alpha-Hydroxy-5beta-pregnane-20-one + NADH + H+ | cytosol | 1.1.1.53 | bpc:BPTD_2805 | -
Estrone 3-sulfate sulfohydrolase | Estrone 3-sulfate + H2O -> Estrone + Sulfate + H+ | cytosol | 3.1.6.1, 3.1.6.2 | vir:X953_15095 | -

Subsystem: Steroid hormone biosynthesis